One subsystem of 4_gapfilling_aucome (AuReMe/MeneVal), a genome-scale metabolic model of an organism or community that the file does not name: 3 reactions and 6 genes.

1. Ferrochelatase
   2 H+ + protoheme <-> Fe2+ + protoporphyrin IX  (cytosol)
   Genes: c0595

2. Uroporphyrinogen decarboxylase
   uroporphyrinogen-III + 4 H+ -> coproporphyrinogen III + 4 CO2  (cytosol)
   Genes: c4954

3. Coproporphyrinogen III oxidase, aerobic
   coproporphyrinogen III + 2 H+ + dioxygen -> 2 CO2 + 2 H2O + protoporphyrinogen IX  (cytosol)
   Genes: (c2970) or (c4314) or (c4816) or (c3541)

Subsystem: heme b biosynthesis V (aerobic)